One subsystem of Gut microbiome atlas model msp_0062, a genome-scale metabolic model of Odoribacter splanchnicus (metagenomic species pangenome msp_0062): 11 reactions.
The model file names no subsystems; reactions are grouped by the subsystem or pathway that their identifiers have in BiGG, VMH, KEGG or MetaCyc, so a group may be only a fragment of its pathway.

reaction | equation | compartment | EC | gene rule | PMID
Acetyl-CoA:acetyl-CoA C-acetyltransferase | CoA + Acetoacetyl-CoA -> 2 Acetyl-CoA | cytosol | 2.3.1.16, 2.3.1.9 | - | -
Palmitoyl-CoA:oxygen 2-oxidoreductase | FADH2 + (2E)-Hexadecenoyl-CoA -> FAD + Palmitoyl-CoA | cytosol | 1.3.3.6, 1.3.99.3, 1.3.99.13, 1.3.99.- | - | -
(S)-3-Hydroxybutanoyl-CoA hydro-lyase | (S)-3-Hydroxybutyryl-CoA <-> H2O + Crotonyl-CoA | cytosol | 4.2.1.17 | - | -
Butanoyl-CoA:oxygen 2-oxidoreductase | Crotonyl-CoA + FADH2 -> FAD + Butyryl-CoA | cytosol | 1.3.3.6, 1.3.99.2, 1.3.99.3, 1.3.99.- | - | -
Octanoyl-CoA:oxygen 2-oxidoreductase | FADH2 + (2E)-Octenoyl-CoA -> FAD + Octanoyl-CoA | cytosol | 1.3.3.6, 1.3.99.3, 1.3.99.13, 1.3.99.- | - | -
Lauroyl-CoA:(acceptor) 2,3-oxidoreductase | FADH2 + (2E)-Dodecenoyl-CoA -> FAD + Lauroyl-CoA | cytosol | 1.3.3.6, 1.3.99.3, 1.3.99.13, 1.3.99.- | - | -
Tetradecanoyl-CoA:(acceptor) 2,3-oxidoreductase | FADH2 + (2E)-Tetradecenoyl-CoA -> FAD + Myristoyl-CoA | cytosol | 1.3.3.6, 1.3.99.3, 1.3.99.13, 1.3.99.- | - | -
Hexanoyl-CoA:(acceptor) 2,3-oxidoreductase | FADH2 + (2E)-Hexenoyl-CoA -> FAD + Hexanoyl-CoA | cytosol | 1.3.3.6, 1.3.99.2, 1.3.99.3, 1.3.99.13, 1.3.99.- | - | -
Decanoyl-CoA:(acceptor) 2,3-oxidoreductase | FADH2 + (2E)-Decenoyl-CoA -> FAD + Decanoyl-CoA | cytosol | 1.3.3.6, 1.3.99.3, 1.3.99.13, 1.3.99.- | - | -
primary_alcohol:NAD+ oxidoreductase | NADH + H+ + RCHO -> NAD + 1-Alcohol | cytosol | 1.1.1.1, 1.1.1.71 | - | -
Rubredoxin:NAD+ oxidoreductase | NAD + Reduced rubredoxin <-> NADH + H+ + Oxidized rubredoxin | cytosol | 1.18.1.1, 1.18.1.4 | - | -

Subsystem: Fatty Acid Degradation